Ubiquinone and other terpenoid-quinone biosynthesis in Staphylococcus aureus M0340
Subsystem of AGORA2 Staphylococcus aureus M0340, a genome-scale metabolic model of Staphylococcus aureus M0340, version 2.01. It holds 24 reactions and 11 genes.

1. Hydroxybenzoate octaprenyltransferase, EC 2.5.1.39
   4-hydroxybenzoate + all-trans-Octaprenyl diphosphate → 3-Octaprenyl-4-hydroxybenzoate + Diphosphate  (cytosol)

2. Octaprenyl-hydroxybenzoate decarboxylase, EC 4.1.1.-
   3-Octaprenyl-4-hydroxybenzoate + proton → 2-Octaprenylphenol + Carbon dioxide  (cytosol)

3. 2-Octaprenylphenol hydroxylase (anaerobic)
   2-Octaprenylphenol + 2 ATP + 3 Water + Nicotinamide adenine dinucleotide → 2-Octaprenyl-6-hydroxyphenol + 2 ADP + 3 proton + Nicotinamide adenine dinucleotide - reduced + 2 hydrogenphosphate  (cytosol)

4. 2-octaprenyl-6-hydroxyphenol methylase, EC 2.1.1.222, 2.1.1.64
   2-Octaprenyl-6-hydroxyphenol + S-Adenosyl-L-methionine → 2-Octaprenyl-6-methoxyphenol + S-Adenosyl-L-homocysteine + proton  (cytosol)

5. 2-octaprenyl-6-methoxyphenol hydroxylase (anaerobic), EC 1.14.13.-
   2-Octaprenyl-6-methoxyphenol + 2 ATP + 3 Water + Nicotinamide adenine dinucleotide → 2-Octaprenyl-6-methoxy-1,4-benzoquinol + 2 ADP + 3 proton + Nicotinamide adenine dinucleotide - reduced + 2 hydrogenphosphate  (cytosol)

6. 2-Octaprenyl-6-methoxy-benzoquinol methylase, EC 2.1.1.201
   2-Octaprenyl-6-methoxy-1,4-benzoquinol + S-Adenosyl-L-methionine → 2-Octaprenyl-3-methyl-6-methoxy- 1,4-benzoquinol + S-Adenosyl-L-homocysteine + proton  (cytosol)

7. 2-Octaprenyl-3-methyl-6-methoxy-1,4-benzoquinol hydroxylase (anaerobic), EC 1.14.13.-
   2-Octaprenyl-3-methyl-6-methoxy- 1,4-benzoquinol + 2 ATP + 3 Water + Nicotinamide adenine dinucleotide → 2-Octaprenyl-3-methyl-5-hydroxy-6-methoxy-1,4-benzoquinol + 2 ADP + 3 proton + Nicotinamide adenine dinucleotide - reduced + 2 hydrogenphosphate  (cytosol)

8. 3-Dimethylubiquinonol 3-methyltransferase, EC 2.1.1.64
   2-Octaprenyl-3-methyl-5-hydroxy-6-methoxy-1,4-benzoquinol + S-Adenosyl-L-methionine → S-Adenosyl-L-homocysteine + proton + Ubiquinol-8  (cytosol)

9. S-adenosylmethione,2-demthylmenaquinone methyltransferase (menaquinone 7)
   S-Adenosyl-L-homocysteine + Menaquinol 7 + Nicotinamide adenine dinucleotide phosphate → 2-Demethylmenaquinone 7 + S-Adenosyl-L-methionine + Nicotinamide adenine dinucleotide phosphate - reduced  (cytosol)

10. 1,4-dihydroxy-2-naphthoate polyprenyltransferase, EC 2.5.1.74
   2-Demethylmenaquinone 7 + Carbon dioxide + Nicotinamide adenine dinucleotide - reduced + Diphosphate → 1,4-Dihydroxy-2-naphthoate + all-trans-Heptaprenyl diphosphate + Nicotinamide adenine dinucleotide  (cytosol)

11. 1,4-dihydroxy-2-naphthoate octaprenyltransferase
   1,4-Dihydroxy-2-naphthoate + all-trans-Octaprenyl diphosphate → 2-Demethylmenaquinone 8 + Carbon dioxide + proton + Diphosphate  (cytosol)
   Genes: 1157024.3.1647.peg

12. S-adenosylmethione:2-demthylmenaquinone methyltransferase (menaquinone 8)
   2-Demethylmenaquinone 8 + S-Adenosyl-L-methionine ⇌ S-Adenosyl-L-homocysteine + proton + Menaquinone 8  (cytosol)
   Genes: 1157024.3.920.peg or 1157024.3.2144.peg

13. 1,4-dihydroxy-2-naphthoate octaprenyltransferase, EC 2.5.1.74
   1,4-Dihydroxy-2-naphthoate + proton + all-trans-Octaprenyl diphosphate → 2-Demethylmenaquinol 8 + Carbon dioxide + Diphosphate  (cytosol)

14. S-adenosylmethione:2-demthylmenaquinole methyltransferase (menaquinone 8), EC 2.1.1.163
   2-Demethylmenaquinol 8 + S-Adenosyl-L-methionine → S-Adenosyl-L-homocysteine + proton + Menaquinol 8  (cytosol)

15. 2 succinyl 6 hydroxy 2 4 cyclohexadiene 1 carboxylate synthase, EC 4.2.99.20, 2.2.1.9
   2-Oxoglutarate + proton + Isochorismate ⇌ 2-Succinyl-6-hydroxy-2,4-cyclohexadiene-1-carboxylate + Carbon dioxide + Pyruvate  (cytosol)

16. O-succinylbenzoate-CoA synthase, EC 4.2.1.-
   2-Succinyl-6-hydroxy-2,4-cyclohexadiene-1-carboxylate → Water + o-Succinylbenzoate  (cytosol)
   Genes: 1157024.3.2526.peg

17. o-succinylbenzoate-CoA ligase, EC 6.2.1.26
   ATP + Coenzyme A + o-Succinylbenzoate → AMP + Diphosphate + O-Succinylbenzoyl-CoA  (cytosol)
   Genes: 1157024.3.2527.peg

18. 1,4-dihydroxy-2-naphthoyl-CoA synthase
   proton + O-Succinylbenzoyl-CoA → 1,4-Dihydroxy-2-naphthoyl-CoA + Water  (cytosol)
   Genes: SYQ_RS12060

19. 1,4-dihydroxy-2-naphthoyl-CoA hydrolase
   1,4-Dihydroxy-2-naphthoyl-CoA + Water → Coenzyme A + 1,4-Dihydroxy-2-naphthoate + proton  (cytosol)
   Genes: 1157024.3.1547.peg

20. naphthoate synthase, EC 4.1.3.36
   O-Succinylbenzoyl-CoA → Coenzyme A + 1,4-Dihydroxy-2-naphthoate  (cytosol)
   Genes: 1157024.3.1651.peg

21. 4-hydroxybenzoate:pyruvate ligase, reversible
   4-hydroxybenzoate + Pyruvate ⇌ chorismate  (cytosol)

22. isochorismate synthase, EC 5.4.99.6
   chorismate ⇌ Isochorismate  (cytosol)
   Genes: 1157024.3.1648.peg

23. 2-succinyl-5-enolpyruvyl-6-hydroxy-3-cyclohexene-1-carboxylic-acid synthase, EC 2.2.1.9
   2-Oxoglutarate + proton + Isochorismate → 2-Succinyl-5-enolpyruvyl-6-hydroxy-3-cyclohexene-1-carboxylate + Carbon dioxide  (cytosol)
   Genes: 1157024.3.1649.peg

24. 2-succinyl-6-hydroxy-2,4-cyclohexadiene-1-carboxylate synthase, EC 4.2.99.20
   2-Succinyl-5-enolpyruvyl-6-hydroxy-3-cyclohexene-1-carboxylate → 2-Succinyl-6-hydroxy-2,4-cyclohexadiene-1-carboxylate + Pyruvate  (cytosol)
   Genes: 1157024.3.1650.peg